ABC transporters - Streptomyces lydicus 103
KEGG pathway slc02010
Organism: Streptomyces lydicus 103 (Prokaryotes > Bacteria > Actinomycetota > Streptomyces)
Derived from the reference map by orthology, which does not show that the pathway is active here.
Only part of this genome's gene assignments is listed here.
Class: Environmental Information Processing > Membrane transport

The ATP-binding cassette (ABC) transporters form one of the largest known protein families, and are widespread in bacteria, archaea, and eukaryotes. They couple ATP hydrolysis to active transport of a wide variety of substrates such as ions, sugars, lipids, sterols, peptides, proteins, and drugs. The structure of a prokaryotic ABC transporter usually consists of three components; typically two integral membrane proteins each having six transmembrane segments, two peripheral proteins that bind and hydrolyze ATP, and a periplasmic (or lipoprotein) substrate-binding protein. Many of the genes for the three components form operons as in fact observed in many bacterial and archaeal genomes. On the other hand, in a typical eukaryotic ABC transporter, the membrane spanning protein and the ATP-binding protein are fused, forming a multi-domain protein with the membrane-spanning domain (MSD) and the nucleotide-binding domain (NBD).

## Interactions and regulation (reference wiring, genes placed by orthology)
  Orthophosphate is linked to the complex of SL103_32940 [pstB] + SL103_32935 [pstA] + SL103_32930 [pstC] + SL103_32925 [pstS] (relation type not given).
  Teichoic acid is linked to the complex of SL103_04370 [tagH]/SL103_23635 [tagH] + SL103_04375 [tagG]/SL103_23640 [tagG] (relation type not given).
  Alkanesulfonate is linked to the complex of SL103_14895 [ssuB] group (SL103_14895 [ssuB], SL103_20220 [ssuB], SL103_22680 [ssuB], SL103_25800 [ssuB]) + SL103_14900 [ssuC] group (SL103_14900 [ssuC], SL103_20215 [ssuC], SL103_22675 [ssuC], SL103_25805 [ssuC]) + SL103_14905 [ssuA] group (SL103_14905 [ssuA], SL103_20210 [ssuA], SL103_22685 [ssuA], SL103_25795 [ssuA]) (relation type not given).
  Hemine is linked to the complex of SL103_26035 [hrtA] + SL103_26030 [hrtB] (relation type not given).
  Oleandomycin is linked to the complex of SL103_07950 [oleC4] + SL103_00680 [oleC5]/SL103_07945 [oleC5] (relation type not given).
  Spermidine/Putrescine is linked to the complex of SL103_27675 [potA] + SL103_27670 [potB] + SL103_27665 [potC] + SL103_27680 [potD]/SL103_27700 [potD] (relation type not given).
  Thiamine is linked to the complex of SL103_27755 [thiQ] + SL103_27760 [thiP] + SL103_27765 [thiB] (relation type not given).
  Molybdate is linked to the complex of SL103_14360 [modC] + SL103_14355 [modA] (relation type not given).
  L-Glutamate is linked to the complex of SL103_24610 [gluA]/SL103_27225 [gluA] + SL103_24595 [gluD]/SL103_27240 [gluD] + SL103_24600 [gluC]/SL103_27235 [gluC] + SL103_07785 [gluB]/SL103_24605 [gluB]/SL103_27230 [gluB] (relation type not given).
  Maltose/Maltodextrin is linked to SL103_32410 [msmX] (relation type not given).
  Betaine/Choline/L-Proline is linked to the complex of SL103_11395 [proV]/SL103_31570 [proV] + SL103_11400 [proW]/SL103_31565 [proW] + SL103_31560 [proX] (relation type not given).
  Betaine/Choline/L-Proline is linked to the complex of SL103_00490 [opuA] group (SL103_00490 [opuA], SL103_03945 [opuA], SL103_04665 [opuA], SL103_33355 [opuA]) + SL103_00475 [opuBD] group (SL103_00475 [opuBD], SL103_00480 [opuBD], SL103_03935 [opuBD], SL103_03940 [opuBD], SL103_04660 [opuBD], SL103_04670 [opuBD], SL103_33345 [opuBD], SL103_33350 [opuBD]) + SL103_00485 [opuC] group (SL103_00485 [opuC], SL103_03930 [opuC], SL103_04655 [opuC], SL103_21690 [opuC], SL103_33340 [opuC]) (relation type not given).
  Galactose oligosaccharide/Cyclomaltodextrin/Maltodextrin is linked to the complex of SL103_32410 [msmX] + SL103_08050 [ganQ] + SL103_08045 [ganP] + SL103_08040 [cycB] (relation type not given).
  L-Valine/L-Leucine/L-Isoleucine is linked to the complex of SL103_09285 [livF] + SL103_09290 [livG] + SL103_09295 [livM] + SL103_09300 [livH] + SL103_09305 [livK]/SL103_31890 [livK] (relation type not given).
  Melibiose/Raffinose/Isomaltotriose is linked to SL103_32410 [msmX] (relation type not given).
  Mannitol/D-Sorbitol is linked to the complex of SL103_32410 [msmX] + SL103_13070 [smoG] + SL103_13075 [smoF] + SL103_13080 [smoE] (relation type not given).
  D-Methionine is linked to the complex of SL103_11710 [metN] + SL103_11715 [metI] + SL103_11720 [metQ] (relation type not given).
  Sucrose/Maltose/alpha,alpha-Trehalose is linked to the complex of SL103_04455 [aglE]/SL103_19915 [aglE] + SL103_32410 [msmX] + SL103_04445 [aglG]/SL103_19925 [aglG] + SL103_04450 [aglF]/SL103_19920 [aglF] (relation type not given).
  Oligopeptide is linked to the complex of SL103_30265 [oppF] + SL103_30270 [oppD] + SL103_30275 [oppC] + SL103_30280 [oppB] + SL103_30285 [oppA] (relation type not given).
  alpha,alpha-Trehalose/Maltose is linked to the complex of SL103_19095 [thuG] + SL103_19090 [thuF] + SL103_09915 [thuE]/SL103_19085 [thuE]/SL103_19905 [thuE] (relation type not given).
  N-Acetyl-D-glucosamine is linked to the complex of SL103_26215 [ngcG] + SL103_26220 [ngcF] + SL103_26225 [ngcE] (relation type not given).
  Cellobiose is linked to SL103_32410 [msmX] (relation type not given).
  Chitobiose is linked to the complex of SL103_21360 [chiG] + SL103_21355 [chiF] + SL103_21350 [chiE] (relation type not given).
  alpha-1,5-L-Arabinobiose/alpha-1,5-L-Arabinotriose/alpha-1,5-L-Arabinotetraose is linked to SL103_32410 [msmX] (relation type not given).
  Chitobiose is linked to the complex of SL103_29645 [dasC] + SL103_29650 [dasB] + SL103_29655 [dasA] + SL103_32410 [msmX] (relation type not given).
  Coelichelin/Fe-enterobactin is linked to the complex of SL103_10300 [desE]/SL103_24480 [desE] + SL103_10305 [fepD] + SL103_10315 [fepC] + SL103_10310 [fepG] (relation type not given).
  D-Glucose/D-Mannose is linked to SL103_32410 [msmX] (relation type not given).
  Adenosine/Inosine/Uridine is linked to the complex of SL103_31260 [bmpA] + SL103_31245 [nupC] + SL103_31255 [nupA] + SL103_31250 [nupB] (relation type not given).
  Zinc cation is linked to the complex of SL103_06475 [znuC]/SL103_16135 [znuC] + SL103_06470 [znuB]/SL103_16140 [znuB] + SL103_06480 [znuA]/SL103_16145 [znuA] (relation type not given).
  D-Xylose is linked to the complex of SL103_15160 [xylG]/SL103_26200 [xylG] + SL103_15155 [xylH]/SL103_26195 [xylH] + SL103_15165 [xylF]/SL103_22090 [xylF]/SL103_26205 [xylF] (relation type not given).
  AI-2/D-Ribose/D-Xylose is linked to the complex of SL103_06880 [rbsA]/SL103_15760 [rbsA] + SL103_06885 [rbsC] + SL103_06890 [rbsB]/SL103_11165 [rbsB]/SL103_15750 [rbsB] (relation type not given).
  Cobalt ion is linked to the complex of SL103_03480 [cbiQ] + SL103_03475 [cbiM] + SL103_03485 [cbiO] (relation type not given).
  Nickel is linked to the complex of SL103_03480 [cbiQ] + SL103_03475 [cbiM] + SL103_03485 [cbiO] (relation type not given).
  Biotin is linked to the complex of SL103_22260 [bioN] + SL103_22255 [bioM] + SL103_05935 [bioY]/SL103_22265 [bioY] (relation type not given).
  Biotin is linked to SL103_05935 [bioY]/SL103_22265 [bioY] (relation type not given).

## Genes
  SL103_09290: ABC transporter ATP-binding protein [K01995]
  SL103_09285: ABC transporter ATP-binding protein [K01996]
  SL103_09300: ABC transporter permease [K01997]
  SL103_09295: branched-chain amino acid ABC transporter permease [K01998]
  SL103_09305: branched chain amino acid ABC transporter substrate-binding protein [K01999]
  SL103_31890: hypothetical protein [K01999]
  SL103_11395: glycine/betaine ABC transporter ATP-binding protein [K02000; EC 7.6.2.9]
  SL103_31570: glycine/betaine ABC transporter ATP-binding protein [K02000; EC 7.6.2.9]
  SL103_11400: glycine/betaine ABC transporter permease [K02001]
  SL103_31565: glycine/betaine ABC transporter permease [K02001]
  SL103_31560: glycine/betaine ABC transporter substrate-binding protein [K02002]
  SL103_03485: cobalt ABC transporter ATP-binding protein [K02006]
  SL103_03475: cobalt ABC transporter permease [K02007]
  SL103_03480: cobalt ECF transporter T component CbiQ [K02008]
  SL103_14360: molybdenum ABC transporter permease subunit [K02017; EC 7.3.2.5]
  SL103_14355: molybdate ABC transporter substrate-binding protein [K02020]
  SL103_32940: phosphate ABC transporter ATP-binding protein [K02036; EC 7.3.2.1]
  SL103_32930: phosphate ABC transporter permease subunit PstC [K02037]
  SL103_32935: phosphate ABC transporter, permease protein PstA [K02038]
  SL103_32925: phosphate ABC transporter substrate-binding protein PstS [K02040]
  SL103_27755: iron ABC transporter ATP-binding protein [K02062; EC 7.6.2.15]
  SL103_27760: iron ABC transporter permease [K02063]
  SL103_27765: ABC transporter substrate-binding protein [K02064]
  SL103_11710: methionine ABC transporter ATP-binding protein [K02071]
  SL103_11715: ABC transporter permease [K02072]
  SL103_11720: metal ABC transporter substrate-binding protein [K02073]
  SL103_05935: biotin biosynthesis protein BioY [K03523]
  SL103_22265: BioY family transporter [K03523]
  SL103_00485: ABC transporter substrate-binding protein [K05845]
  SL103_03930: ABC transporter substrate-binding protein [K05845]
  SL103_04655: glycine/betaine ABC transporter substrate-binding protein [K05845]
  SL103_21690: glycine/betaine ABC transporter substrate-binding protein [K05845]
  SL103_33340: amino acid ABC transporter substrate-binding protein [K05845]
  SL103_00475: ABC transporter permease [K05846]
  SL103_00480: ABC transporter permease [K05846]
  SL103_03935: ABC transporter permease [K05846]
  SL103_03940: ABC transporter permease [K05846]
  SL103_04660: permease [K05846]
  SL103_04670: ABC transporter permease [K05846]
  SL103_33345: ABC transporter permease [K05846]
  SL103_33350: ABC transporter permease [K05846]
  SL103_00490: ABC transporter ATP-binding protein [K05847; EC 7.6.2.9]
  SL103_03945: proline/glycine betaine ABC transporter ATP-binding protein [K05847; EC 7.6.2.9]
  SL103_04665: polyamine ABC transporter ATP-binding protein [K05847; EC 7.6.2.9]
  SL103_33355: ABC transporter ATP-binding protein [K05847; EC 7.6.2.9]
  SL103_31260: BMP family ABC transporter substrate-binding protein [K07335]
  SL103_04375: ABC transporter [K09692]
  SL103_23640: ABC transporter [K09692]
  SL103_04370: teichoic acid ABC transporter ATP-binding protein [K09693; EC 7.5.2.4]
  SL103_23635: teichoic acid ABC transporter ATP-binding protein [K09693; EC 7.5.2.4]
  SL103_04495: cell division protein FtsX [K09811]
  SL103_04490: cell division ATP-binding protein FtsE [K09812]
  SL103_26030: ABC transporter substrate-binding protein [K09813]
  SL103_26035: ABC transporter ATP-binding protein [K09814; EC 7.6.2.-]
  SL103_06480: ABC transporter substrate-binding protein [K09815]
  SL103_16145: ABC transporter substrate-binding protein [K09815]
  SL103_06470: ABC transporter [K09816]
  SL103_16140: ABC transporter [K09816]
  SL103_06475: ABC transporter [K09817; EC 7.2.2.20]
  SL103_16135: ABC transporter [K09817; EC 7.2.2.20]
  SL103_07785: hypothetical protein [K10005]
  SL103_24605: ABC transporter substrate-binding protein [K10005]
  SL103_27230: ABC transporter substrate-binding protein [K10005]
  SL103_24600: amino acid ABC transporter permease [K10006]
  SL103_27235: amino acid ABC transporter permease [K10006]
  SL103_24595: amino acid ABC transporter permease [K10007]
  SL103_27240: amino acid ABC transporter permease [K10007]
  SL103_24610: glutamate ABC transporter ATP-binding protein [K10008; EC 7.4.2.1]
  SL103_27225: glutamate ABC transporter ATP-binding protein [K10008; EC 7.4.2.1]
  SL103_32410: sugar ABC transporter ATP-binding protein [K10112; EC 7.5.2.-]
  SL103_26225: carbohydrate ABC transporter, N-acetylglucosamine/diacetylchitobiose-binding protein [K10200]
  SL103_26220: ABC transporter permease [K10201]
  SL103_26215: sugar ABC transporter permease [K10202]
  SL103_13080: sugar ABC transporter substrate-binding protein [K10227]
  SL103_13075: sugar ABC transporter permease [K10228]
  SL103_13070: sugar ABC transporter permease [K10229]
  SL103_04455: sugar ABC transporter substrate-binding protein [K10232]
  SL103_19915: sugar ABC transporter substrate-binding protein [K10232]
  SL103_04450: ABC transporter permease [K10233]
  SL103_19920: ABC transporter permease [K10233]
  SL103_04445: sugar ABC transporter permease [K10234]
  SL103_19925: sugar ABC transporter permease [K10234]
  SL103_09915: ABC transporter substrate-binding protein [K10236]
  SL103_19085: ABC transporter substrate-binding protein [K10236]
  SL103_19905: ABC transporter substrate-binding protein [K10236]
  SL103_19090: sugar ABC transporter permease [K10237]
  SL103_19095: sugar ABC transporter permease [K10238]
  SL103_06890: D-ribose ABC transporter substrate-binding protein [K10439]
  SL103_11165: ABC transporter substrate-binding protein [K10439]
  SL103_15750: sugar ABC transporter substrate-binding protein [K10439]
  SL103_06885: sugar ABC transporter permease [K10440]
  SL103_06880: sugar ABC transporter ATP-binding protein [K10441; EC 7.5.2.7]
  SL103_15760: sugar ABC transporter ATP-binding protein [K10441; EC 7.5.2.7]
  SL103_15165: ABC transporter substrate-binding protein [K10543]
  SL103_22090: ABC transporter substrate-binding protein [K10543]
  SL103_26205: ABC transporter substrate-binding protein [K10543]
  SL103_15155: ABC transporter permease [K10544]
  SL103_26195: ABC transporter permease [K10544]
  SL103_15160: sugar ABC transporter ATP-binding protein [K10545; EC 7.5.2.10]
  SL103_26200: sugar ABC transporter ATP-binding protein [K10545; EC 7.5.2.10]
  SL103_16270: sugar ABC transporter substrate-binding protein [K10546]
  SL103_16260: sugar ABC transporter permease [K10547]
  SL103_16265: ABC transporter ATP-binding protein [K10548; EC 7.5.2.-]
  SL103_30265: peptide ABC transporter ATP-binding protein [K10823]
  SL103_27680: ABC transporter substrate-binding protein [K11069]
  SL103_27700: polyamine ABC transporter substrate-binding protein [K11069]
  SL103_27665: ABC transporter permease [K11070]
  SL103_27670: ABC transporter permease [K11071]
  SL103_27675: spermidine/putrescine ABC transporter ATP-binding protein [K11072; EC 7.6.2.11]
  SL103_14905: nitrate ABC transporter substrate-binding protein [K15553]
  SL103_20210: ABC transporter substrate-binding protein [K15553]
  SL103_22685: ABC transporter substrate-binding protein [K15553]
  SL103_25795: sulfate ABC transporter substrate-binding protein [K15553]
  SL103_14900: ABC transporter permease [K15554]
  SL103_20215: ABC transporter permease [K15554]
  SL103_22675: ABC transporter permease [K15554]
  SL103_25805: sulfate ABC transporter permease [K15554]
  SL103_14895: mannosyltransferase [K15555; EC 7.6.2.14]
  SL103_20220: ABC transporter ATP-binding protein [K15555; EC 7.6.2.14]
  SL103_22680: sulfonate ABC transporter ATP-binding protein [K15555; EC 7.6.2.14]
  SL103_25800: sulfate ABC transporter ATP-binding protein [K15555; EC 7.6.2.14]
  SL103_30285: peptide ABC transporter substrate-binding protein [K15580]
  SL103_30280: ABC transporter permease [K15581]
  SL103_30275: peptide ABC transporter permease [K15582]
  SL103_30270: methionine ABC transporter ATP-binding protein [K15583]
  SL103_08040: sugar ABC transporter substrate-binding protein [K15770]
  SL103_08045: ABC transporter permease [K15771]
  SL103_08050: ABC transporter permease [K15772]
  SL103_24715: hypothetical protein [K16012]
  SL103_32870: thiol reductant ABC exporter subunit CydC [K16012]
  SL103_24720: ABC transporter ATP-binding protein [K16013]
  SL103_32875: thiol reductant ABC exporter subunit CydD [K16013]
  SL103_35310: ABC transporter [K16014]
  SL103_22260: cobalt ABC transporter [K16783]
  SL103_22255: cobalt ABC transporter ATP-binding protein [K16784; EC 7.6.2.-]
  SL103_21350: ABC transporter substrate-binding protein [K17244]
  SL103_21355: ABC transporter permease [K17245]
  SL103_21360: ABC transporter permease [K17246]
  SL103_29655: sugar transporter [K17329]
  SL103_29650: sugar ABC transporter permease [K17330]
  SL103_29645: sugar ABC transporter permease [K17331]
  SL103_27065: ABC transporter ATP-binding protein [K18230]
  SL103_07950: daunorubicin/doxorubicin resistance ABC transporter ATP-binding protein DrrA [K18232]
  SL103_00680: ABC transporter [K18233]
  SL103_07945: ABC transporter [K18233]
  SL103_32690: multidrug ABC transporter ATP-binding protein [K18887]
  SL103_32685: multidrug ABC transporter ATP-binding protein [K18888]
  SL103_10305: iron ABC transporter permease [K23186]
  SL103_10310: hypothetical protein [K23187]
  SL103_10315: ABC transporter [K23188; EC 7.2.2.17, 7.2.2.-]
  SL103_31250: sugar ABC transporter permease [K23535]
  SL103_31245: ABC transporter permease [K23536]
  SL103_31255: heme ABC transporter ATP-binding protein [K23537]
  SL103_10300: ABC transporter substrate-binding protein [K25287]
  SL103_24480: ABC transporter substrate-binding protein [K25287]
